Organism: Rattus norvegicus
Category: Metabolic

Summary:
A triglyceride (TG, triacylglycerol, TAG, or triacylglyceride) is an ester derived from glycerol and three fatty acids. Triglycerides are the main constituents of body fat in humans and other animals, as well as vegetable fat. They are also present in the blood to enable the bidirectional transference of adipose fat and blood glucose from the liver, and are a major component of human skin oils (Wikipedia). De novo biosynthesis of triglycerides is also known as the phosphatidic acid pathway, and it is mainly associated with the liver and adipose tissue. All membrane-localized enzymes are coloured dark green in the image. First, dihydroxyacetone phosphate (or glycerone phosphate) from glycolysis is used by the cytosolic enzyme glycerol-3-phosphate dehydrogenase [NAD(+)] to synthesize sn-glycerol 3-phosphate. Second, the mitochondrial outer membrane enzyme glycerol-3-phosphate acyltransferase esterifies an acyl-group to the sn-1 position of sn-glycerol 3-phosphate to form 1-acyl-sn-glycerol 3-phosphate (lysophosphatidic acid or LPA). The next three steps are localized to the endoplasmic reticulum membrane. The enzyme 1-acyl-sn-glycerol-3-phosphate acyltransferase converts LPA into phosphatidic acid (1,2-diacyl-sn-glycerol 3-phosphate) by esterifying an acyl-group to the sn-2 position of the glycerol backbone. Next, magnesium-dependent phosphatidate phosphatase catalyzes the conversion of phosphatidic acid into diacylglycerol. Last, the enzyme diacylglycerol O-acyltransferase synthesizes triacylglycerol from diacylglycerol and a fatty acyl-CoA.

Reactions:
1. NADH + Dihydroxyacetone phosphate + Hydrogen Ion => NAD + Glycerol 3-phosphate; catalysed by Glycerol-3-phosphate dehydrogenase [NAD(+)], cytoplasmic (Gpd1l)
2. Isononadecanoyl-CoA + Glycerol 3-phosphate => Coenzyme A + LPA(i-19:0/0:0); catalysed by Glycerol-3-phosphate acyltransferase 2, mitochondrial (Gpat2)
3. Transport: LPA(i-19:0/0:0) [Mitochondrial Outer Membrane] => LPA(i-19:0/0:0) [Endoplasmic Reticulum Membrane]
4. Isotetracosanoyl-CoA + LPA(i-19:0/0:0) => Coenzyme A + PA(i-19:0/i-24:0); catalysed by 1-acylglycerol-3-phosphate O-acyltransferase 1
5. Water + PA(i-19:0/i-24:0) => DG(i-19:0/i-24:0/0:0) + Phosphate; catalysed by Lipin 2
6. DG(i-19:0/i-24:0/0:0) + Anteisoheptadecanoyl-CoA => TG(i-19:0/i-24:0/a-17:0) + Coenzyme A; catalysed by Diacylglycerol O-acyltransferase (Dgat1)

Linked pathways:
Glycolysis via Dihydroxyacetone phosphate

Proteins:
Glycerol-3-phosphate dehydrogenase [NAD(+)] (Gpd1l, D3ZAP9); Glycerol-3-phosphate acyltransferase 2, mitochondrial (Gpat2, D3ZI76); 1-acylglycerol-3-phosphate O-acyltransferase 1; Lipin 2; Diacylglycerol O-acyltransferase 1 (Dgat1, Q9ERM3)

Metabolites:
Anteisoheptadecanoyl-CoA; Coenzyme A; DG(i-19:0/i-24:0/0:0); Dihydroxyacetone phosphate; Glycerol 3-phosphate; Hydrogen Ion; Isononadecanoyl-CoA; Isotetracosanoyl-CoA; LPA(i-19:0/0:0); NAD; NADH; PA(i-19:0/i-24:0); Phosphate; TG(i-19:0/i-24:0/a-17:0); Water

Pathway: De Novo Triacylglycerol Biosynthesis TG(i-19:0/i-24:0/a-17:0) (SMP0107293, PW108334)